Aminoacyl-tRNA biosynthesis in Flavobacterium psychrophilum (strain JIP02/86 / ATCC 49511)
Subsystem of Path2Models BMID000000141616, a genome-scale metabolic model of Flavobacterium psychrophilum (strain JIP02/86 / ATCC 49511). It holds 22 reactions and 25 genes.
The model assigns no subsystems; reactions are grouped by the KEGG pathway of their KEGG reaction, so a group may be only a fragment of its pathway. Arrows are two-way because the pipeline did not curate directions.

1. 10-Formyltetrahydrofolate:L-methionyl-tRNA N-formyltransferase, EC 2.1.2.9
   (6S)-5,6,7,8-tetrahydrofolate + N-formylmethionyl-tRNA(fMet) <=> 10-formyltetrahydrofolate(2-) + Met-tRNA(Met)  (intracellular)
   Genes: FP2009
   KEGG R03940

2. L-Methionine:tRNAMet ligase (AMP-forming), EC 6.1.1.10
   H(+) + diphosphate(3-) + AMP + Met-tRNA(Met) <=> ATP + L-methionine zwitterion + tRNA(Met)  (intracellular)
   Genes: FP0055 or MetaCyc_GJEP_99_MONOMER
   KEGG R03659

3. L-glutamate:tRNA(Glu) ligase (AMP-forming), EC 6.1.1.17, 6.1.1.24
   ATP + L-glutamate + tRNA(Glu) <=> diphosphate(3-) + AMP + L-glutamyl-tRNA(Glu)  (intracellular)
   Genes: FP2499
   KEGG R05578

4. L-Isoleucine:tRNA(Ile) ligase (AMP-forming), EC 6.1.1.5
   H(+) + diphosphate(3-) + AMP + L-isoleucyl-tRNA(Ile) <=> L-isoleucine zwitterion + ATP + tRNA(Ile)  (intracellular)
   Genes: FP0217
   KEGG R03656

5. L-Asparagine:tRNA(Asn) ligase (AMP-forming), EC 6.1.1.22
   H(+) + diphosphate(3-) + AMP + Asn-tRNA(Asn) <=> L-asparagine zwitterion + ATP + tRNA(Asn)  (intracellular)
   Genes: FP2250
   KEGG R03648

6. L-Histidine:tRNA(His) ligase (AMP-forming), EC 6.1.1.21
   H(+) + diphosphate(3-) + AMP + L-histidyl-tRNA(His) <=> L-histidine zwitterion + ATP + tRNA(His)  (intracellular)
   Genes: FP2021 or MetaCyc_GJEP_3537_MONOMER
   KEGG R03655

7. L-Phenylalanine:tRNA(Ala) ligase (AMP-forming), EC 6.1.1.20
   H(+) + diphosphate(3-) + AMP + L-phenylalanyl-tRNA(Phe) <=> ATP + tRNA(Phe) + L-phenylalanine  (intracellular)
   Genes: FP0124 or FP1041
   KEGG R03660

8. L-Arginine:tRNA(Arg) ligase (AMP-forming), EC 6.1.1.19
   2 H(+) + diphosphate(3-) + AMP + Arg-tRNA(Arg) <=> ATP + L-argininium(1+) + tRNA(Arg)  (intracellular)
   Genes: FP1498
   KEGG R03646

9. L-Glutamine:tRNA(Gln) ligase (AMP-forming), EC 6.1.1.18
   H(+) + diphosphate(3-) + AMP + Gln-tRNA(Gln) <=> ATP + L-glutamine zwitterion + tRNA(Gln)  (intracellular)
   Genes: FP2494
   KEGG R03652

10. L-Cysteine:tRNA(Cys) ligase (AMP-forming), EC 6.1.1.16
   H(+) + ATP + L-cysteine zwitterion + tRNA(Cys) <=> diphosphate(3-) + AMP + L-cysteinyl-tRNA(Cys)  (intracellular)
   Genes: FP0598
   KEGG R03650

11. glycine:tRNA(Gly) ligase (AMP-forming), EC 6.1.1.14
   H(+) + diphosphate(3-) + AMP + glycyl-tRNA(Gly) <=> glycine + ATP + tRNA(Gly)  (intracellular)
   Genes: FP2429
   KEGG R03654

12. L-Aspartate:tRNA(Asp) ligase (AMP-forming), EC 6.1.1.12, 6.1.1.23
   ATP + L-aspartate(1-) + tRNA(Asp) <=> diphosphate(3-) + AMP + L-aspartyl-tRNA(Asn)  (intracellular)
   Genes: FP0275
   KEGG R05577

13. L-Serine:tRNA(Ser) ligase (AMP-forming), EC 6.1.1.11
   H(+) + diphosphate(3-) + AMP + L-seryl-tRNA(Ser) <=> ATP + L-serine + tRNA(Ser)  (intracellular)
   Genes: FP0072 or MetaCyc_GJEP_125_MONOMER
   KEGG R03662

14. L-serine:tRNASec ligase (AMP-forming), EC 6.1.1.11
   H(+) + ATP + L-serine + tRNA(Sec) <=> diphosphate(3-) + AMP + L-seryl-tRNA(Sec)  (intracellular)
   Genes: FP0072 or MetaCyc_GJEP_125_MONOMER
   KEGG R08218

15. L-Valine:tRNAVal ligase (AMP-forming), EC 6.1.1.9
   H(+) + diphosphate(3-) + AMP + L-valyl-tRNA(Val) <=> L-valine zwitterion + ATP + tRNA(Val)  (intracellular)
   Genes: FP1698
   KEGG R03665

16. L-Alanine:tRNA(Ala) ligase (AMP-forming), EC 6.1.1.7
   H(+) + diphosphate(3-) + AMP + Ala-tRNA(Ala) <=> ATP + L-alanine zwitterion + tRNA(Ala)  (intracellular)
   Genes: FP1941
   KEGG R03038

17. L-Lysine:tRNALys ligase (AMP-forming), EC 6.1.1.6
   H(+) + ATP + L-lysinium(1+) + MNXM95609 <=> diphosphate(3-) + AMP + L-lysyl-tRNA(Lys)  (intracellular)
   Genes: FP1202
   KEGG R03658

18. L-Leucine:tRNA(Leu) ligase (AMP-forming), EC 6.1.1.4
   H(+) + diphosphate(3-) + AMP + Leu-tRNA(Leu) <=> L-leucine zwitterion + ATP + tRNA(Leu)  (intracellular)
   Genes: FP2363
   KEGG R03657

19. L-Threonine:tRNA(Thr) ligase (AMP-forming), EC 6.1.1.3
   H(+) + diphosphate(3-) + AMP + L-threonyl-tRNA(Thr) <=> L-threonine zwitterion + ATP + tRNA(Thr)  (intracellular)
   Genes: FP0895
   KEGG R03663

20. L-Tryptophan -tRNA(Trp) ligase (AMP-forming), EC 6.1.1.2
   H(+) + diphosphate(3-) + AMP + L-tryptophyl-tRNA(Trp) <=> ATP + tRNA(Trp) + L-tryptophan zwitterion  (intracellular)
   Genes: FP2247
   KEGG R03664

21. L-Tyrosine:tRNA(Tyr) ligase (AMP-forming), EC 6.1.1.1
   H(+) + diphosphate(3-) + AMP + L-tyrosyl-tRNA(Tyr) <=> ATP + L-tyrosine zwitterion + tRNA(Tyr)  (intracellular)
   Genes: FP0161
   KEGG R02918

22. L-proline:tRNA(Pro) ligase (AMP-forming), EC 6.1.1.15
   H(+) + diphosphate(3-) + AMP + L-prolyl-tRNA(Pro) <=> L-proline + ATP + tRNA(Pro)  (intracellular)
   Genes: FP1400
   KEGG R03661

Genes: FP2009, FP2499, FP0217, FP2250, FP2021, MetaCyc_GJEP_3537_MONOMER, FP0124, FP1041, FP1498, FP2494, FP0598, FP2429, FP0275, FP0072, MetaCyc_GJEP_125_MONOMER, FP0055, MetaCyc_GJEP_99_MONOMER, FP1698, FP1941, FP1202, FP2363, FP0895, FP2247, FP0161, FP1400